Sco4: Other Amino Acid Metabolism
Organism: Streptomyces coelicolor A3(2)
4 reactions and 6 genes.

1. proline racemase, EC 5.1.1.4
   L-Proline ⇌ D-proline  (cytoplasm)
   Genes: SCO6293

2. phosphinothricin N-acetyltransferase, EC 2.3.1.183
   Acetyl-CoA + L-phosphinothricin → CoA + H+ + N-acetylphosphinothricin  (cytoplasm)
   Genes: SCO3203

3. N-acetylornithinase;acetylornithine deacetylase, EC 3.5.1.16
   H2O + N2-Acetyl-L-ornithine ⇌ Acetate + Ornithine  (cytoplasm)
   Genes: SCO1676 or SCO6487

4. alpha-D-ribose 1-methylphosphonate 5-triphosphate synthase, EC 2.7.8.37
   ATP + methylphosphonate → Adenine + alpha-D-ribose-1-methylphosphonate-5-triphosphate  (cytoplasm)
   Genes: SCO6111 or SCO7680
   Evidence: PMID 22089136